Beta-alanine metabolism in Saccharomyces cerevisiae S288C
Subsystem of Model Exported from COBRA Toolbox (hongzhonglu/yeast_GEM_multi_omics_analysis), a genome-scale metabolic model of Saccharomyces cerevisiae S288C. It holds 4 reactions and 3 genes.

reaction | equation | compartment | EC | gene rule | PMID
aldehyde dehydrogenase (3-aminopropanal, NAD) | 3-aminopropanal + H2O + NAD => beta-alanine + 2 H+ + NADH | cytoplasm | - | HFD1 or ALD3 or ALD2 | -
beta-alanine:2-oxoglutarate aminotransferase | 2-oxoglutarate + beta-alanine <=> L-glutamate + 3-oxopropanoate | cytoplasm | - | - | -
3-Oxopropanoate:NAD+ oxidoreductase (decarboxylating, CoA-acetylating) | CoA + NAD + 3-oxopropanoate => acetyl-CoA + CO2 + NADH | cytoplasm | - | - | -
3-Oxopropanoate:NADP+ oxidoreductase (decarboxylating, CoA-acetylating) | CoA + NADP(+) + 3-oxopropanoate => acetyl-CoA + CO2 + NADPH | cytoplasm | - | - | -